A KEGG organism pathway
Organism: Mycoplasmoides genitalium M6282 (Prokaryotes > Bacteria > Mycoplasmatota > Mycoplasmoides)
Genes are placed on KEGG's reference pathway by orthology. The organism may not use every step.

## Reactions
  Pyruvate => Acetyl-CoA. Pyruvate + CoA + NAD+ <=> Acetyl-CoA + CO2 + NADH + H+ (R00209, EC 1.2.1.104). Catalysed by pyruvate dehydrogenase E1 component subunit alpha: CM3_01740; pyruvate dehydrogenase E1 component subunit beta: CM3_01735; pyruvate dehydrogenase E2 component (dihydrolipoyllysine-residue acetyltransferase): CM3_01730.

Name of this pathway: 2-Oxocarboxylic acid metabolism - Mycoplasmoides genitalium M6282
KEGG pathway mgq01210
Class: Pathway map
